alpha-Linolenic acid metabolism in Staphylococcus aureus subsp. aureus ST772-MRSA-V
Subsystem of 1343064.4 (emmamglass/PATHGENN), a genome-scale metabolic model of Staphylococcus aureus subsp. aureus ST772-MRSA-V. It holds 3 reactions and 1 gene.
The model file names no subsystems; reactions are grouped by the subsystem or pathway that their identifiers have in BiGG, VMH, KEGG or MetaCyc, so a group may be only a fragment of its pathway.
Gene identifiers with a prefix, such as sau:SA0223, appear to be sequence matches in KEGG and can belong to other species.

reaction | equation | compartment | EC | gene rule | PMID
rxn07689_c: rxn07689 | (+)-7-Isojasmonic acid CoA + Acetyl-CoA <=> 3-Oxo-OPC4-CoA + CoA | cytosol | 2.3.1.16 | sau:SA0223 | -
rxn07681_c: rxn07681 | OPC6-CoA + Acetyl-CoA <=> 3-Oxo-OPC8-CoA + CoA | cytosol | 2.3.1.16 | sau:SA0223 | -
rxn07685_c: rxn07685 | OPC4-CoA + Acetyl-CoA <=> 3-Oxo-OPC6-CoA + CoA | cytosol | 2.3.1.16 | sau:SA0223 | -